One subsystem of AGORA2 Escherichia albertii TW11588, a genome-scale metabolic model of Escherichia albertii TW11588, version 2.01: 10 reactions and 7 genes.

- Acetyl-CoA + Butanoyl-CoA ⇌ 3-Oxohexanoyl-CoA + CoA in the cytosol. acetyl-CoA C-acyltransferase (butanoyl-CoA) (r) (EC 2.3.1.16), encoded by (ESO_RS0116375 or ESO_RS0112955 or ESO_RS0104825) or (ESO_RS0118345 or ESO_RS0116375 or ESO_RS0112955 or ESO_RS0104825).
- Acetyl-CoA + Hexanoyl-CoA (n-C6:0CoA) ⇌ 3-Oxooctanoyl-CoA + CoA in the cytosol. acetyl-CoA C-acyltransferase (hexanoyl-CoA) (r) (EC 2.3.1.16), encoded by ESO_RS0112955 or ESO_RS0104825 or ESO_RS0116375.
- Acetyl-CoA + Octanoyl-CoA (n-C8:0CoA) ⇌ 3-Oxodecanoyl-CoA + CoA in the cytosol. acetyl-CoA C-acyltransferase (octanoyl-CoA) (r) (EC 2.3.1.16), encoded by ESO_RS0112955 or ESO_RS0104825 or ESO_RS0116375.
- Acetyl-CoA + Decanoyl-CoA (n-C10:0CoA) ⇌ 3-Oxododecanoyl-CoA + CoA in the cytosol. acetyl-CoA C-acyltransferase (decanoyl-CoA) (r) (EC 2.3.1.16), encoded by ESO_RS0112955 or ESO_RS0104825 or ESO_RS0116375.
- Acetyl-CoA + Dodecanoyl-CoA (n-C12:0CoA) ⇌ 3-Oxotetradecanoyl-CoA + CoA in the cytosol. acetyl-CoA C-acyltransferase (dodecanoyl-CoA) (r) (EC 2.3.1.16), encoded by ESO_RS0116375 or ESO_RS0104825 or ESO_RS0112955.
- Acetyl-CoA + Tetradecanoyl-CoA (n-C14:0CoA) ⇌ 3-oxopalmitoyl-CoA(4-) + CoA in the cytosol. acetyl-CoA C-acyltransferase (tetradecanoyl-CoA) (r) (EC 2.3.1.16), encoded by ESO_RS0104825 or ESO_RS0112955 or ESO_RS0116375.
- acyl carrier protein + Acetyl-CoA ⇌ Acetyl-ACP + CoA in the cytosol. Acetyl Coenzyme A Acp Transacylase (EC 2.3.1.38), encoded by unknown gene and ESO_RS0107220.
- gamma-butyrobetainyl-CoA + NAD+ ⇌ crotonobetainyl-CoA + H+ + NADH in the cytosol. Butyrobetainyl-CoA conversion to crotonobetainyl-CoA, no gene assigned.
- L-Carnitine + crotonobetainyl-CoA ⇌ L-Carnitinyl-CoA + crotonobetaine in the cytosol. crotonobetainyl-CoA: carnitine CoA transferase (EC 2.8.3.21), encoded by ESO_RS0106475.
- acyl carrier protein + Malonyl-CoA ⇌ CoA + Malonyl-[acyl-carrier protein] in the cytosol. Malonyl Coenzyme A-Acp Transacylase (EC 2.3.1.85), encoded by ESO_RS0107235.

Subsystem: Fatty acid oxidation